Purine and Pyrimidine Biosynthesis in Succinatimonas hippei YIT 12066
Subsystem of EMBL GEMs Succinatimonas hippei YIT 12066, a genome-scale metabolic model of Succinatimonas hippei YIT 12066. It holds 22 reactions and 21 genes.
The model file names no subsystems; reactions are grouped by the subsystem or pathway that their identifiers have in BiGG, VMH, KEGG or MetaCyc, so a group may be only a fragment of its pathway.

1. Adenylosuccinate synthase, EC 6.3.4.4
   L-Aspartate + GTP + IMP → N6-(1,2-Dicarboxyethyl)-AMP + GDP + 2 H+ + Phosphate  (cytosol)
   Genes: HMPREF9444_RS04795

2. Adenylsuccinate lyase, EC 4.3.2.2
   N6-(1,2-Dicarboxyethyl)-AMP ⇌ AMP + Fumarate  (cytosol)
   Genes: purB

3. Adenylosuccinate lyase, EC 4.3.2.2
   (S)-2-[5-Amino-1-(5-phospho-D-ribosyl)imidazole-4-carboxamido]succinate ⇌ 5-Amino-1-(5-Phospho-D-ribosyl)imidazole-4-carboxamide + Fumarate  (cytosol)
   Genes: purB

4. Phosphoribosylaminoimidazolecarboxamide formyltransferase, EC 2.1.2.3
   10-Formyltetrahydrofolate + 5-Amino-1-(5-Phospho-D-ribosyl)imidazole-4-carboxamide ⇌ 5-Formamido-1-(5-phospho-D-ribosyl)imidazole-4-carboxamide + 5,6,7,8-Tetrahydrofolate  (cytosol)
   Genes: purH

5. IMP cyclohydrolase, EC 3.5.4.10
   H2O + IMP ⇌ 5-Formamido-1-(5-phospho-D-ribosyl)imidazole-4-carboxamide  (cytosol)
   Genes: purH

6. Phosphoribosylaminoimidazole carboxylase (mutase rxn), EC 5.4.99.18
   5-amino-1-(5-phospho-D-ribosyl)imidazole-4-carboxylate ⇌ 5-phosphoribosyl-5-carboxyaminoimidazole  (cytosol)
   Genes: WP_040909134.1

7. Aspartate carbamoyltransferase, EC 2.1.3.2
   L-Aspartate + Carbamoyl phosphate → N-Carbamoyl-L-aspartate + H+ + Phosphate  (cytosol)
   Genes: pyrB or (pyrB and pyrI)

8. Dihydroorotase, EC 3.5.2.3
   (S)-Dihydroorotate + H2O ⇌ N-Carbamoyl-L-aspartate + H+  (cytosol)
   Genes: HMPREF9444_RS04110 or HMPREF9444_RS04465

9. CTP synthase (glutamine), EC 6.3.4.2
   ATP + L-Glutamine + H2O + UTP → ADP + CTP + L-Glutamate + 2 H+ + Phosphate  (cytosol)
   Genes: HMPREF9444_RS06590

10. Dihydoorotic acid dehydrogenase (quinone8)
   (S)-Dihydroorotate + Ubiquinone-8 → Orotate + Ubiquinol-8  (cytosol)
   Genes: pyrD

11. Orotate phosphoribosyltransferase, EC 2.4.2.10
   Orotidine 5'-phosphate + Diphosphate ⇌ Orotate + 5-Phospho-alpha-D-ribose 1-diphosphate  (cytosol)
   Genes: pyrE

12. Glutamine phosphoribosyldiphosphate amidotransferase, EC 2.4.2.14
   L-Glutamine + H2O + 5-Phospho-alpha-D-ribose 1-diphosphate → L-Glutamate + Diphosphate + 5-Phospho-beta-D-ribosylamine  (cytosol)
   Genes: purF

13. Phosphoribosylglycinamide synthase, EC 6.3.4.13
   ATP + Glycine + 5-Phospho-beta-D-ribosylamine ⇌ ADP + N1-(5-Phospho-D-ribosyl)glycinamide + H+ + Phosphate  (cytosol)
   Genes: purD

14. GAR transformylase-T, EC 2.1.2.-
   ATP + Formate + N1-(5-Phospho-D-ribosyl)glycinamide → ADP + N2-Formyl-N1-(5-phospho-D-ribosyl)glycinamide + H+ + Phosphate  (cytosol)
   Genes: purT

15. Phosphoribosylformylglycinamidine synthase, EC 6.3.5.3
   ATP + N2-Formyl-N1-(5-phospho-D-ribosyl)glycinamide + L-Glutamine + H2O → ADP + 2-(Formamido)-N1-(5-phospho-D-ribosyl)acetamidine + L-Glutamate + H+ + Phosphate  (cytosol)
   Genes: purL

16. Phosphoribosylaminoimidazole synthase, EC 6.3.3.1
   ATP + 2-(Formamido)-N1-(5-phospho-D-ribosyl)acetamidine → ADP + 5-amino-1-(5-phospho-D-ribosyl)imidazole + 2 H+ + Phosphate  (cytosol)
   Genes: purM

17. Phosphoribosylaminoimidazole carboxylase, EC 6.3.4.18
   5-amino-1-(5-phospho-D-ribosyl)imidazole + ATP + Bicarbonate → 5-phosphoribosyl-5-carboxyaminoimidazole + ADP + H+ + Phosphate  (cytosol)
   Genes: WP_040909134.1

18. Dihydroorotic acid (menaquinone-8)
   (S)-Dihydroorotate + Menaquinone 8 → Menaquinol 8 + Orotate  (cytosol)
   Genes: pyrD

19. IMP dehydrogenase, EC 1.1.1.205
   H2O + IMP + Nicotinamide adenine dinucleotide → H+ + Nicotinamide adenine dinucleotide - reduced + Xanthosine 5'-phosphate  (cytosol)
   Genes: guaB or HMPREF9444_RS07125

20. GMP synthase, EC 6.3.5.2
   ATP + L-Glutamine + H2O + Xanthosine 5'-phosphate → AMP + L-Glutamate + GMP + 2 H+ + Diphosphate  (cytosol)
   Genes: guaA

21. Orotidine-5'-phosphate decarboxylase, EC 4.1.1.23
   H+ + Orotidine 5'-phosphate → CO2 + UMP  (cytosol)
   Genes: pyrF

22. Phosphoribosylaminoimidazolesuccinocarboxamide synthase, EC 6.3.2.6
   5-amino-1-(5-phospho-D-ribosyl)imidazole-4-carboxylate + L-Aspartate + ATP → (S)-2-[5-Amino-1-(5-phospho-D-ribosyl)imidazole-4-carboxamido]succinate + ADP + H+ + Phosphate  (cytosol)
   Genes: purC